One subsystem of draft (petemeng/metagenomics-best-practices), a genome-scale metabolic model of an organism or community that the file does not name: 6 reactions and 5 genes.
The model file names no subsystems; reactions are grouped by the subsystem or pathway that their identifiers have in BiGG, VMH, KEGG or MetaCyc, so a group may be only a fragment of its pathway.

1. DACL
   4-aminobenzoate-glutamate + H2O + H+ ⇌ 4-Aminobenzoate + D-Glutamate  (cytosol)
   Genes: SGB_021__k141_35633_3

2. Dihydropteroate synthase
   2 Amino 4 hydroxy 6 hydroxymethyl 7 8 dihydropteridine + 4-Aminobenzoate → Dihydropteroate + H2O  (cytosol)
   Genes: SGB_021__k141_46618_2 or SGB_021__k141_55961_7

3. Dihydrofolate:NAD+ oxidoreductase, EC 1.5.1.3
   Folate + H+ + NADH → 7,8-Dihydrofolate + NAD+  (cytosol)
   Genes: SGB_021__k141_20368_12

4. Dihydroneopterin aldolase
   Dihydroneopterin → 2 Amino 4 hydroxy 6 hydroxymethyl 7 8 dihydropteridine + Glycolaldehyde  (cytosol)
   Genes: SGB_021__k141_45018_18

5. 5,6,7,8-Tetrahydrofolate:NAD+ oxidoreductase, EC 1.5.1.3
   Folate + 2 H+ + 2 NADH → 2 NAD+ + 5,6,7,8-Tetrahydrofolate  (cytosol)
   Genes: SGB_021__k141_20368_12

6. 5,6,7,8-Tetrahydrofolate:NADP+ oxidoreductase, EC 1.5.1.3
   Folate + 2 H+ + 2 NADPH → 2 NADP+ + 5,6,7,8-Tetrahydrofolate  (cytosol)
   Genes: SGB_021__k141_20368_12

Genes: SGB_021__k141_35633_3, SGB_021__k141_20368_12, SGB_021__k141_45018_18, SGB_021__k141_46618_2, SGB_021__k141_55961_7

Subsystem: Folate biosynthesis